Folate biosynthesis in Bacteroides thetaiotaomicron VPI-5482
Subsystem of BTH_with_gprs.xml~ (wbryant/incognito), a genome-scale metabolic model of Bacteroides thetaiotaomicron VPI-5482. It holds 3 reactions and 4 genes.
The model file names no subsystems; reactions are grouped by the subsystem or pathway that their identifiers have in BiGG, VMH, KEGG or MetaCyc, so a group may be only a fragment of its pathway.

reaction | equation | compartment | EC | gene rule | PMID
DHNPA: dihydroneopterin aldolase | Dihydroneopterin => H+ + Glycolaldehyde + 2-Amino-4-hydroxy-6-hydroxymethyl-7,8-dihydropteridine | cytoplasm | - | BT_2149 | -
DHPS: dihydropteroate synthase | 4-Aminobenzoate + 2-Amino-4-hydroxy-6-hydroxymethyl-7,8-dihydropteridine => H2O + Dihydropteroate | cytoplasm | - | BT_3646 | -
PABB: Chorismate L-glutamine aminotransferase | Ammonium + chorismate => H2O + 4-amino-4-deoxychorismate | cytoplasm | 2.6.1.85 | BT_0531 or BT_0767 | -

Genes: BT_2149, BT_3646, BT_0531, BT_0767